One subsystem of Geobacter sulfurreducens PCA (Dengtongchu/Genome-metabolic-model), a genome-scale metabolic model of Geobacter sulfurreducens PCA: 3 reactions and 3 genes.
The model file names no subsystems; reactions are grouped by the subsystem or pathway that their identifiers have in BiGG, VMH, KEGG or MetaCyc, so a group may be only a fragment of its pathway.

1. FMN reductase  NADPH dependent
   FMN C17H19N4O9P + H+ + Nicotinamide adenine dinucleotide phosphate - reduced → Flavin mononucleotide reduced C17H21N4O9P + Nicotinamide adenine dinucleotide phosphate  (cytosol)
   Genes: AAR35898_1

2. NADH dehydrogenase  Menaquinone 7  no proton
   H+ + Menaquinone 7 + Nicotinamide adenine dinucleotide - reduced → Menaquinol 7 + Nicotinamide adenine dinucleotide  (cytosol)
   Genes: AAR34686_1

3. Nitrate reductase
   2 H+ [cytosol] + Menaquinol 7 [cytosol] + Nitrate [cytosol] → H2O [cytosol] + 2 H+ [extracellular space] + Menaquinone 7 [cytosol] + Nitrite [cytosol]
   Genes: AAR35471_1

Subsystem: Membrane bioenergetics